Pathway: Microbial metabolism in diverse environments - Polynucleobacter corsicus
KEGG pathway pcos01120
Organism: Polynucleobacter corsicus (Prokaryotes > Bacteria > Betaproteobacteria > Polynucleobacter)
Projected from a reference pathway through KEGG orthologs, so not all of it need apply to this organism.
Class: Pathway map

Pentose phosphate pathway, non-oxidative phase, fructose-6P => ribose-5P (module M00007, complete in this genome):
(1) D-Fructose 6-phosphate + D-Glyceraldehyde 3-phosphate <=> D-Erythrose 4-phosphate + D-Xylulose 5-phosphate (R01067, EC 2.2.1.1). Catalysed by transketolase: tkt (C2747_01195).
(2) D-Erythrose 4-phosphate + D-Fructose 6-phosphate <=> Sedoheptulose 7-phosphate + D-Glyceraldehyde 3-phosphate. Sedoheptulose 7-phosphate + D-Glyceraldehyde 3-phosphate <=> D-Erythrose 4-phosphate + D-Fructose 6-phosphate (R08575, EC 2.2.1.2). Catalysed by transaldolase: tal (C2747_06035).
(3) Sedoheptulose 7-phosphate + D-Glyceraldehyde 3-phosphate <=> D-Ribose 5-phosphate + D-Xylulose 5-phosphate (R01641, EC 2.2.1.1). Catalysed by transketolase: tkt.
(4) D-Xylulose 5-phosphate <=> D-Ribulose 5-phosphate. D-Ribulose 5-phosphate <=> D-Xylulose 5-phosphate (R01529, EC 5.1.3.1). Catalysed by ribulose-phosphate 3-epimerase: rpe (C2747_00805).
(5) D-Ribulose 5-phosphate <=> D-Ribose 5-phosphate. D-Ribose 5-phosphate <=> D-Ribulose 5-phosphate (R01056, EC 5.3.1.6). Catalysed by ribose 5-phosphate isomerase A: rpiA (C2747_06030).

Reductive pentose phosphate cycle (Calvin cycle) (module M00165, partly present):
(1) CO2 + D-Ribulose 1,5-bisphosphate <=> 3-Phospho-D-glycerate. Reaction R00024. No gene is listed for this step.
(2) 3-Phospho-D-glycerate <=> 3-Phospho-D-glyceroyl phosphate. ATP + 3-Phospho-D-glycerate <=> ADP + 3-Phospho-D-glyceroyl phosphate (R01512, EC 2.7.2.3). Catalysed by phosphoglycerate kinase: C2747_09145.
(3) 3-Phospho-D-glyceroyl phosphate <=> D-Glyceraldehyde 3-phosphate. D-Glyceraldehyde 3-phosphate + Orthophosphate + NAD+ <=> 3-Phospho-D-glyceroyl phosphate + NADH + H+ (R01061, EC 1.2.1.12). Catalysed by glyceraldehyde 3-phosphate dehydrogenase (phosphorylating): gap (C2747_01200).
(4) D-Glyceraldehyde 3-phosphate <=> Glycerone phosphate (R01015, EC 5.3.1.1). Catalysed by triosephosphate isomerase (TIM): C2747_04150.
(5) D-Glyceraldehyde 3-phosphate + Glycerone phosphate <=> D-Fructose 1,6-bisphosphate. D-Fructose 1,6-bisphosphate <=> Glycerone phosphate + D-Glyceraldehyde 3-phosphate (R01068, EC 4.1.2.13). Catalysed by fructose-bisphosphate aldolase, class II: C2747_09135.
(6) D-Fructose 1,6-bisphosphate <=> D-Fructose 6-phosphate. D-Fructose 1,6-bisphosphate + H2O <=> D-Fructose 6-phosphate + Orthophosphate (R00762, EC 3.1.3.11). Catalysed by fructose-1,6-bisphosphatase I: C2747_02580.
(7) D-Fructose 6-phosphate + D-Glyceraldehyde 3-phosphate <=> D-Erythrose 4-phosphate + D-Xylulose 5-phosphate. Reaction R01067 (tkt), as in step 1 of module M00007.
(8) D-Erythrose 4-phosphate + Glycerone phosphate <=> Sedoheptulose 1,7-bisphosphate. Sedoheptulose 1,7-bisphosphate <=> Glycerone phosphate + D-Erythrose 4-phosphate (R01829, EC 4.1.2.13). Catalysed by fructose-bisphosphate aldolase, class II: C2747_09135.
(9) From the product of step 7: D-Erythrose 4-phosphate + D-Fructose 6-phosphate <=> Sedoheptulose 7-phosphate + D-Glyceraldehyde 3-phosphate. Reaction R08575 (tal), as in step 2 of module M00007.
(10) From the product of step 8: Sedoheptulose 1,7-bisphosphate <=> Sedoheptulose 7-phosphate. Reaction R01845. No gene is listed for this step.
(11) Sedoheptulose 7-phosphate + D-Glyceraldehyde 3-phosphate <=> D-Ribose 5-phosphate + D-Xylulose 5-phosphate. Reaction R01641 (tkt), as in step 3 of module M00007.
(12) D-Ribose 5-phosphate <=> D-Ribulose 5-phosphate. Reaction R01056 (rpiA), as in step 5 of module M00007.
(13) From the product of step 11: D-Xylulose 5-phosphate <=> D-Ribulose 5-phosphate. Reaction R01529 (rpe), as in step 4 of module M00007.
(14) D-Ribulose 5-phosphate <=> D-Ribulose 1,5-bisphosphate. Reaction R01523. No gene is listed for this step.

Reductive citrate cycle (Arnon-Buchanan cycle) (module M00173, partly present):
(1) Acetyl-CoA <=> Pyruvate. Reaction R01196 or R10866. No gene is listed for this step.
(2) Pyruvate <=> Phosphoenolpyruvate. ATP + Pyruvate + H2O <=> AMP + Phosphoenolpyruvate + Orthophosphate (R00199, EC 2.7.9.2). Catalysed by pyruvate, water dikinase: ppsA (C2747_07070).
(3) Phosphoenolpyruvate <=> Oxaloacetate. Reaction R00345. No gene is listed for this step.
(4) Oxaloacetate <=> (S)-Malate. (S)-Malate + NAD+ <=> Oxaloacetate + NADH + H+ (R00342, EC 1.1.1.37). Catalysed by malate dehydrogenase: C2747_05835.
(5) (S)-Malate <=> Fumarate. (S)-Malate <=> Fumarate + H2O (R01082, EC 4.2.1.2). Catalysed by fumarate hydratase, class I: C2747_03810.
(6) Fumarate <=> Succinate. Quinone + Succinate <=> Hydroquinone + Fumarate (R02164, EC 1.3.5.1). Catalysed by succinate dehydrogenase flavoprotein subunit: C2747_05815; succinate dehydrogenase iron-sulfur subunit: C2747_05810; succinate dehydrogenase cytochrome b subunit: sdhC (C2747_05825); succinate dehydrogenase membrane anchor subunit: sdhD (C2747_05820).
(7) Succinate <=> Succinyl-CoA. ATP + Succinate + CoA <=> ADP + Orthophosphate + Succinyl-CoA (R00405, EC 6.2.1.5). Catalysed by succinyl-CoA synthetase alpha subunit: sucD (C2747_09195); succinyl-CoA synthetase beta subunit: sucC (C2747_09200).
(8) Succinyl-CoA <=> 2-Oxoglutarate. Reaction R01197. No gene is listed for this step.
(9) 2-Oxoglutarate <=> Isocitrate. Isocitrate + NADP+ <=> 2-Oxoglutarate + CO2 + NADPH + H+ (R00267, EC 1.1.1.42). Catalysed by isocitrate dehydrogenase: C2747_01990.
(10) Isocitrate <=> cis-Aconitate. Isocitrate <=> cis-Aconitate + H2O (R01900, EC 4.2.1.3). Catalysed by aconitate hydratase 2 / 2-methylisocitrate dehydratase: C2747_05380.
(11) cis-Aconitate <=> Citrate. Citrate <=> cis-Aconitate + H2O (R01325, EC 4.2.1.3). Catalysed by aconitate hydratase 2 / 2-methylisocitrate dehydratase: C2747_05380.
(12) Citrate <=> (3S)-Citryl-CoA. Reaction R01322. No gene is listed for this step.
(13) (3S)-Citryl-CoA <=> Oxaloacetate + Acetyl-CoA. Reaction R00354. No gene is listed for this step.

Pentose phosphate pathway (Pentose phosphate cycle) (module M00004, partly present):
(1) beta-D-Glucose 6-phosphate <=> D-Glucono-1,5-lactone 6-phosphate. Reaction R02736 or R10907. No gene is listed for this step.
(2) D-Glucono-1,5-lactone 6-phosphate <=> 6-Phospho-D-gluconate. Reaction R02035. No gene is listed for this step.
(3) 6-Phospho-D-gluconate <=> D-Ribulose 5-phosphate. Reaction R01528 or R10221. No gene is listed for this step.
(4) D-Ribulose 5-phosphate <=> D-Xylulose 5-phosphate. Reaction R01529 (rpe), as in step 4 of module M00007.
(5) From the product of step 3: D-Ribulose 5-phosphate <=> D-Ribose 5-phosphate. Reaction R01056 (rpiA), as in step 5 of module M00007.
(6) D-Ribose 5-phosphate + D-Xylulose 5-phosphate <=> Sedoheptulose 7-phosphate + D-Glyceraldehyde 3-phosphate. Reaction R01641 (tkt), as in step 3 of module M00007.
(7) Sedoheptulose 7-phosphate + D-Glyceraldehyde 3-phosphate <=> D-Erythrose 4-phosphate + D-Fructose 6-phosphate. Reaction R08575 (tal), as in step 2 of module M00007.
(8) D-Erythrose 4-phosphate + D-Xylulose 5-phosphate <=> D-Fructose 6-phosphate + D-Glyceraldehyde 3-phosphate. Reaction R01067 (tkt), as in step 1 of module M00007.
(9) D-Fructose 6-phosphate <=> alpha-D-Glucose 6-phosphate. alpha-D-Glucose 6-phosphate <=> D-Fructose 6-phosphate (R13199, EC 5.3.1.9). Catalysed by glucose-6-phosphate isomerase: pgi (C2747_03930).
(10) alpha-D-Glucose 6-phosphate <=> beta-D-Glucose 6-phosphate (R02739, EC 5.3.1.9). Catalysed by glucose-6-phosphate isomerase: pgi.

Formaldehyde assimilation, serine pathway (module M00346, partly present):
(1) Glycine <=> L-Serine. 5,10-Methylenetetrahydrofolate + Glycine + H2O <=> Tetrahydrofolate + L-Serine (R00945, EC 2.1.2.1). Catalysed by glycine hydroxymethyltransferase: C2747_01450.
(2) L-Serine <=> Hydroxypyruvate. L-Serine + Glyoxylate <=> Hydroxypyruvate + Glycine (R00588, EC 2.6.1.45). Catalysed by alanine-glyoxylate transaminase / serine-glyoxylate transaminase / serine-pyruvate transaminase: C2747_02270.
(3) Hydroxypyruvate <=> D-Glycerate. D-Glycerate + NAD+ <=> Hydroxypyruvate + NADH + H+ (R01388, EC 1.1.1.81). Catalysed by glyoxylate/hydroxypyruvate/2-ketogluconate reductase: C2747_07820.
(4) D-Glycerate <=> 2-Phospho-D-glycerate. D-Glycerate + ATP <=> 2-Phospho-D-glycerate + ADP (R08572, EC 2.7.1.165). Catalysed by glycerate 2-kinase: C2747_09450.
(5) 2-Phospho-D-glycerate <=> Phosphoenolpyruvate. 2-Phospho-D-glycerate <=> Phosphoenolpyruvate + H2O (R00658, EC 4.2.1.11). Catalysed by enolase 1/2/3: eno (C2747_05395).
(6) Phosphoenolpyruvate <=> Oxaloacetate. Reaction R00345. No gene is listed for this step.
(7) Oxaloacetate <=> (S)-Malate. Reaction R00342 (C2747_05835), as in step 4 of module M00173.
(8) (S)-Malate <=> L-Malyl-CoA. Reaction R01256. No gene is listed for this step.
(9) L-Malyl-CoA <=> Glyoxylate. Reaction R00473. No gene is listed for this step.
(10) Glyoxylate <=> Glycine. Reaction R00588 (C2747_02270), as in step 2 of module M00346.

Dimethylsulfoniopropionate (DMSP) degradation, demethylation pathway, DMSP => methanethiol (module M00990, partly present):
(1) S,S-Dimethyl-beta-propiothetin <=> 3-(Methylthio)propanoate. Reaction R10333. No gene is listed for this step.
(2) 3-(Methylthio)propanoate <=> 3-(Methylthio)propanoyl-CoA. ATP + 3-(Methylthio)propanoate + CoA <=> AMP + Diphosphate + 3-(Methylthio)propanoyl-CoA (R10820, EC 6.2.1.44). Catalysed by 3-(methylthio)propionyl---CoA ligase: C2747_07935.
(3) 3-(Methylthio)propanoyl-CoA <=> 3-(Methylthio)acryloyl-CoA. 3-(Methylthio)propanoyl-CoA + Acceptor <=> 3-(Methylthio)acryloyl-CoA + Reduced acceptor (R11130, EC 1.3.99.41). Catalysed by 3-(methylsulfanyl)propanoyl-CoA dehydrogenase: C2747_07920.
(4) 3-(Methylthio)acryloyl-CoA <=> Methanethiol + Acetaldehyde. Reaction R10936. No gene is listed for this step.

Further reactions:
  Acetyl-CoA <=> Malonyl-CoA. ATP + Acetyl-CoA + HCO3- <=> ADP + Orthophosphate + Malonyl-CoA (R00742, EC 6.4.1.2). Catalysed by acetyl-CoA carboxylase, biotin carboxylase subunit: accC (C2747_01105); acetyl-CoA carboxylase carboxyl transferase subunit alpha: C2747_04955; acetyl-CoA carboxylase carboxyl transferase subunit beta: C2747_05735; acetyl-CoA carboxylase biotin carboxyl carrier protein: C2747_01110.
  3-Hydroxypropionyl-CoA <=> Propenoyl-CoA. 3-Hydroxypropionyl-CoA <=> Propenoyl-CoA + H2O (R03045, EC 4.2.1.17). Catalysed by enoyl-CoA hydratase: C2747_00820.
  Propenoyl-CoA <=> Propanoyl-CoA. Propanoyl-CoA + NADP+ <=> Propenoyl-CoA + NADPH + H+ (R00919, EC 1.3.1.-). Catalysed by acrylyl-CoA reductase (NADPH): C2747_09930.
  Propanoyl-CoA <=> (S)-Methylmalonyl-CoA. ATP + Propanoyl-CoA + HCO3- <=> ADP + Orthophosphate + (S)-Methylmalonyl-CoA (R01859, EC 6.4.1.3). Catalysed by propionyl-CoA carboxylase alpha subunit: accC (C2747_05230); propionyl-CoA carboxylase beta subunit: C2747_05225.
  (R)-Methylmalonyl-CoA <=> Succinyl-CoA (R00833, EC 5.4.99.2). Catalysed by methylmalonyl-CoA mutase: scpA (C2747_05215).
  3-Methylfumaryl-CoA <=> (3S)-Citramalyl-CoA. 3-Methylfumaryl-CoA + H2O <=> (3S)-Citramalyl-CoA (R09282, EC 4.2.1.153). Catalysed by 3-methylfumaryl-CoA hydratase: C2747_03250.
  Crotonoyl-CoA <=> (S)-3-Hydroxybutanoyl-CoA. (S)-3-Hydroxybutanoyl-CoA <=> Crotonoyl-CoA + H2O (R03026, EC 4.2.1.17). Catalysed by enoyl-CoA hydratase: C2747_00820.
  Acetoacetyl-CoA <=> Acetyl-CoA. 2 Acetyl-CoA <=> CoA + Acetoacetyl-CoA (R00238, EC 2.3.1.9). Catalysed by acetyl-CoA C-acetyltransferase: C2747_05300.
  2-Hydroxymuconate <=> gamma-Oxalocrotonate (R03966, EC 5.3.2.6). Catalysed by 4-oxalocrotonate tautomerase: C2747_02990, C2747_06060.
  2-Hydroxy-5-methyl-cis,cis-muconate <=> 2-Oxo-5-methyl-cis-muconate (R05389, EC 5.3.2.6). Catalysed by 4-oxalocrotonate tautomerase: C2747_02990, C2747_06060.
  Acetoacetyl-CoA <=> (R)-3-Hydroxybutanoyl-CoA. (R)-3-Hydroxybutanoyl-CoA + NADP+ <=> Acetoacetyl-CoA + NADPH + H+ (R01977, EC 1.1.1.36). Catalysed by acetoacetyl-CoA reductase: C2747_05285.
  Oxaloacetate + Acetyl-CoA <=> Citrate. Citrate + CoA <=> Acetyl-CoA + H2O + Oxaloacetate (R00351, EC 2.3.3.1). Catalysed by citrate synthase: C2747_04995, gltA (C2747_05800).
  Isocitrate <=> Oxalosuccinate. Isocitrate + NADP+ <=> Oxalosuccinate + NADPH + H+ (R01899, EC 1.1.1.42). Catalysed by isocitrate dehydrogenase: C2747_01990.
  Oxalosuccinate <=> 2-Oxoglutarate. Oxalosuccinate <=> 2-Oxoglutarate + CO2 (R00268, EC 1.1.1.42). Catalysed by isocitrate dehydrogenase: C2747_01990.
  2-Oxoglutarate <=> L-Glutamate. L-Glutamate + NADP+ + H2O <=> 2-Oxoglutarate + Ammonia + NADPH + H+ (R00248, EC 1.4.1.13). Catalysed by glutamate synthase (NADPH) large chain: C2747_00505; glutamate synthase (NADPH) small chain: C2747_00510.
  5-Oxopentanoate <=> Glutarate. 5-Oxopentanoate + NAD+ + H2O <=> Glutarate + NADH + H+ (R02401, EC 1.2.1.20). Catalysed by succinate-semialdehyde dehydrogenase / glutarate-semialdehyde dehydrogenase: C2747_05150.
  Glutarate <=> Glutaryl-CoA. Glutarate + Succinyl-CoA <=> Glutaryl-CoA + Succinate (R13035, EC 2.8.3.-). Catalysed by glutaryl-CoA transferase: C2747_05160.
  Glutaryl-CoA <=> Crotonoyl-CoA. Glutaryl-CoA + Electron-transferring flavoprotein <=> Crotonoyl-CoA + Reduced electron-transferring flavoprotein + CO2 (R02488, EC 1.3.8.6). Catalysed by glutaryl-CoA dehydrogenase: C2747_05600.
  5-Carboxy-2-pentenoyl-CoA <=> (3S)-3-Hydroxyadipyl-CoA. 5-Carboxy-2-pentenoyl-CoA + H2O <=> (3S)-3-Hydroxyadipyl-CoA (R06942, EC 4.2.1.17). Catalysed by enoyl-CoA hydratase: C2747_00820.
  (3S)-3-Hydroxyadipyl-CoA <=> 3-Oxoadipyl-CoA. (3S)-3-Hydroxyadipyl-CoA + NAD+ <=> 3-Oxoadipyl-CoA + NADH + H+ (R06941, EC 1.1.1.157). Catalysed by 3-hydroxybutyryl-CoA dehydrogenase: C2747_03170, C2747_05865, C2747_08175.
  Acetate <=> Acetyl-CoA. ATP + Acetate + CoA <=> AMP + Diphosphate + Acetyl-CoA (R00235, EC 6.2.1.1). Catalysed by acetyl-CoA synthetase: acs (C2747_03815).
  10-Formyltetrahydrofolate <=> 5,10-Methenyltetrahydrofolate. 5,10-Methenyltetrahydrofolate + H2O <=> 10-Formyltetrahydrofolate + H+ (R01655, EC 3.5.4.9). Catalysed by methylenetetrahydrofolate dehydrogenase (NADP+) / methenyltetrahydrofolate cyclohydrolase: folD (C2747_05960).
  5,10-Methenyltetrahydrofolate <=> 5,10-Methylenetetrahydrofolate. 5,10-Methylenetetrahydrofolate + NADP+ <=> 5,10-Methenyltetrahydrofolate + NADPH (R01220, EC 1.5.1.5). Catalysed by methylenetetrahydrofolate dehydrogenase (NADP+) / methenyltetrahydrofolate cyclohydrolase: folD.
  5,10-Methylenetetrahydrofolate <=> 5-Methyltetrahydrofolate. 5-Methyltetrahydrofolate + NAD+ <=> 5,10-Methylenetetrahydrofolate + NADH + H+ (R07168, EC 1.5.1.54). Catalysed by methylenetetrahydrofolate reductase (NADH): metF (C2747_10020).
  (2R)-3-Sulfolactate <=> 3-Sulfopyruvate. (2R)-3-Sulfolactate + NAD+ <=> 3-Sulfopyruvate + NADH + H+ (R07136, EC 1.1.1.37). Catalysed by malate dehydrogenase: C2747_05835.
  L-Aspartate <=> 4-Phospho-L-aspartate. ATP + L-Aspartate <=> ADP + 4-Phospho-L-aspartate (R00480, EC 2.7.2.4). Catalysed by aspartate kinase: C2747_04975.
  4-Phospho-L-aspartate <=> L-Aspartate 4-semialdehyde. L-Aspartate 4-semialdehyde + Orthophosphate + NADP+ <=> 4-Phospho-L-aspartate + NADPH + H+ (R02291, EC 1.2.1.11). Catalysed by aspartate-semialdehyde dehydrogenase: asd (C2747_05775).
  3-Oxopropanoate <=> Acetyl-CoA. 3-Oxopropanoate + CoA + NAD+ <=> Acetyl-CoA + CO2 + NADH + H+ (R00705, EC 1.2.1.18, 1.2.1.27). Catalysed by malonate-semialdehyde dehydrogenase (acetylating) / methylmalonate-semialdehyde dehydrogenase: C2747_04265.
  3-Oxopropanoate <=> Acetyl-CoA. 3-Oxopropanoate + CoA + NADP+ <=> Acetyl-CoA + CO2 + NADPH + H+ (R00706, EC 1.2.1.18). Catalysed by malonate-semialdehyde dehydrogenase (acetylating) / methylmalonate-semialdehyde dehydrogenase: C2747_04265.
  (S)-Malate <=> Pyruvate + CO2. (S)-Malate + NADP+ <=> Pyruvate + CO2 + NADPH + H+ (R00216, EC 1.1.1.40). Catalysed by malate dehydrogenase (oxaloacetate-decarboxylating)(NADP+): C2747_01180.
  Sulfate <=> Adenylyl sulfate. ATP + Sulfate <=> Diphosphate + Adenylyl sulfate (R00529, EC 2.7.7.4). Catalysed by sulfate adenylyltransferase subunit 1: C2747_07340; sulfate adenylyltransferase subunit 2: cysD (C2747_07335).
  3'-Phosphoadenylyl sulfate <=> Sulfite. Thioredoxin + 3'-Phosphoadenylyl sulfate <=> Thioredoxin disulfide + Sulfite + Adenosine 3',5'-bisphosphate (R02021, EC 1.8.4.8). Catalysed by phosphoadenosine phosphosulfate reductase: C2747_07330.
  Sulfite <=> Hydrogen sulfide. Hydrogen sulfide + 3 NADP+ + 3 H2O <=> Sulfite + 3 NADPH + 3 H+ (R00858, EC 1.8.1.2). Catalysed by sulfite reductase (NADPH) hemoprotein beta-component: C2747_01760.
  2-Oxo-2,3-dihydrofuran-5-acetate <=> 3-Oxoadipate. 2-Oxo-2,3-dihydrofuran-5-acetate + H2O <=> 3-Oxoadipate (R02991, EC 3.1.1.24). Catalysed by 3-oxoadipate enol-lactonase: pcaD (C2747_01840).
  Thiosulfate <=> Sulfate. Thiosulfate + 5 H2O + 8 Ferricytochrome c <=> 2 Sulfate + 8 Ferrocytochrome c + 10 H+ (R10151). Catalysed by L-cysteine S-thiosulfotransferase: soxA (C2747_03750), soxA (C2747_05660); L-cysteine S-thiosulfotransferase: soxX (C2747_03735), soxX (C2747_05655); S-sulfosulfanyl-L-cysteine sulfohydrolase: soxB (C2747_05650); sulfane dehydrogenase subunit SoxC: soxC (C2747_05680); sulfur-oxidizing protein SoxY: C2747_03740, soxY (C2747_05670); sulfur-oxidizing protein SoxZ: C2747_03745, soxZ (C2747_05665); S-disulfanyl-L-cysteine oxidoreductase SoxD: C2747_05675.
  Hydrogen sulfide <=> Sulfur. Hydrogen sulfide + 2 Ferricytochrome c <=> Sulfur + 2 Ferrocytochrome c + 2 H+ (R09499, EC 1.8.2.3). Catalysed by sulfide dehydrogenase [flavocytochrome c] flavoprotein chain: C2747_03210.
  (Z)-But-2-ene-1,2,3-tricarboxylate <=> (2S,3R)-3-Hydroxybutane-1,2,3-tricarboxylate. (2S,3R)-3-Hydroxybutane-1,2,3-tricarboxylate <=> (Z)-But-2-ene-1,2,3-tricarboxylate + H2O (R04425, EC 4.2.1.99). Catalysed by aconitate hydratase 2 / 2-methylisocitrate dehydratase: C2747_05380.
  Glycolate <=> Glyoxylate. Glycolate + NADP+ <=> Glyoxylate + NADPH + H+ (R00465, EC 1.1.1.79). Catalysed by glyoxylate/hydroxypyruvate/2-ketogluconate reductase: C2747_07820.
  Glycolate <=> Glyoxylate. Glycolate + Oxygen <=> Glyoxylate + Hydrogen peroxide (R00475, EC 1.1.3.15). Catalysed by glycolate dehydrogenase FAD-linked subunit: C2747_08980; glycolate dehydrogenase FAD-binding subunit: glcE (C2747_08985); glycolate dehydrogenase iron-sulfur subunit: glcF (C2747_08990).
  Glycolate <=> Glyoxylate. Glycolate + Acceptor <=> Glyoxylate + Reduced acceptor (R00476, EC 1.1.99.14). Catalysed by glycolate dehydrogenase FAD-linked subunit: C2747_08980; glycolate dehydrogenase FAD-binding subunit: glcE; glycolate dehydrogenase iron-sulfur subunit: glcF.
  (S)-Malate <=> Glyoxylate. (S)-Malate + CoA <=> Acetyl-CoA + H2O + Glyoxylate (R00472, EC 2.3.3.9). Catalysed by malate synthase: C2747_06090.
  Pyruvate <=> Phosphoenolpyruvate. ATP + Pyruvate <=> ADP + Phosphoenolpyruvate (R00200, EC 2.7.1.40). Catalysed by pyruvate kinase: pyk (C2747_09140).
  Pyruvate <=> Acetyl-CoA. Pyruvate + CoA + NAD+ <=> Acetyl-CoA + CO2 + NADH + H+ (R00209, EC 1.2.1.104). Catalysed by pyruvate dehydrogenase E1 component: aceE (C2747_05945), mdeB (C2747_08570); dihydrolipoyl dehydrogenase: lpdA (C2747_04865), lpdA (C2747_05935); pyruvate dehydrogenase E2 component (dihydrolipoyllysine-residue acetyltransferase): aceF (C2747_05940), aceF (C2747_08575).
  Succinate semialdehyde <=> Succinate. Succinate semialdehyde + NAD+ + H2O <=> Succinate + NADH + H+ (R00713, EC 1.2.1.16). Catalysed by succinate-semialdehyde dehydrogenase / glutarate-semialdehyde dehydrogenase: C2747_05150.
  Succinate semialdehyde <=> Succinate. Succinate semialdehyde + NADP+ + H2O <=> Succinate + NADPH + H+ (R00714, EC 1.2.1.16, 1.2.1.79). Catalysed by succinate-semialdehyde dehydrogenase / glutarate-semialdehyde dehydrogenase: C2747_05150.
  (S)-3-Hydroxybutanoyl-CoA <=> Acetoacetyl-CoA. (S)-3-Hydroxybutanoyl-CoA + NADP+ <=> Acetoacetyl-CoA + NADPH + H+ (R01976, EC 1.1.1.157). Catalysed by 3-hydroxybutyryl-CoA dehydrogenase: C2747_03170, C2747_05865, C2747_08175.
  Oxaloacetate <=> Phosphoenolpyruvate. GTP + Oxaloacetate <=> GDP + Phosphoenolpyruvate + CO2 (R00431, EC 4.1.1.32). Catalysed by phosphoenolpyruvate carboxykinase (GTP): C2747_10475.
  Oxaloacetate <=> Phosphoenolpyruvate. ITP + Oxaloacetate <=> IDP + Phosphoenolpyruvate + CO2 (R00726, EC 4.1.1.32). Catalysed by phosphoenolpyruvate carboxykinase (GTP): C2747_10475.
  L-Glutamate <=> L-Glutamine. 2 L-Glutamate + NADP+ <=> L-Glutamine + 2-Oxoglutarate + NADPH + H+ (R00114, EC 1.4.1.13). Catalysed by glutamate synthase (NADPH) large chain: C2747_00505; glutamate synthase (NADPH) small chain: C2747_00510.
  2-Oxoglutarate <=> Succinyl-CoA. 2-Oxoglutarate + CoA + NAD+ <=> Succinyl-CoA + CO2 + NADH + H+ (R08549, EC 1.2.1.105). Catalysed by 2-oxoglutarate dehydrogenase E1 component: C2747_04855; dihydrolipoyl dehydrogenase: lpdA; 2-oxoglutarate dehydrogenase E2 component (dihydrolipoamide succinyltransferase): odhB (C2747_04860).
  L-Glutamate <=> L-Glutamyl-tRNA(Glu). tRNA(Glu) + L-Glutamate + ATP <=> L-Glutamyl-tRNA(Glu) + Diphosphate + AMP (R05578, EC 6.1.1.17). Catalysed by glutamyl-tRNA synthetase: C2747_05410.
  L-Glutamyl-tRNA(Glu) <=> (S)-4-Amino-5-oxopentanoate. L-Glutamyl-tRNA(Glu) + NADPH + H+ <=> (S)-4-Amino-5-oxopentanoate + tRNA(Glu) + NADP+ (R04109, EC 1.2.1.70). Catalysed by glutamyl-tRNA reductase: C2747_00730, C2747_06785.
  (S)-4-Amino-5-oxopentanoate <=> 5-Aminolevulinate. 5-Aminolevulinate <=> (S)-4-Amino-5-oxopentanoate (R02272, EC 5.4.3.8). Catalysed by glutamate-1-semialdehyde 2,1-aminomutase: hemL (C2747_01255).
  5-Aminolevulinate <=> Porphobilinogen. 2 5-Aminolevulinate <=> Porphobilinogen + 2 H2O (R00036, EC 4.2.1.24). Catalysed by porphobilinogen synthase: hemB (C2747_00445).
  Porphobilinogen <=> Hydroxymethylbilane. 4 Porphobilinogen + H2O <=> Hydroxymethylbilane + 4 Ammonia (R00084, EC 2.5.1.61). Catalysed by hydroxymethylbilane synthase: hemC (C2747_02520).
  Uroporphyrinogen III <=> Precorrin 2. 2 S-Adenosyl-L-methionine + Uroporphyrinogen III <=> 2 S-Adenosyl-L-homocysteine + Precorrin 2 (R03194, EC 2.1.1.107). Catalysed by uroporphyrin-III C-methyltransferase: cobA (C2747_01750).
  Isocitrate <=> Glyoxylate. Isocitrate <=> Succinate + Glyoxylate (R00479, EC 4.1.3.1). Catalysed by isocitrate/methylisocitrate lyase: aceA (C2747_07460).
  D-Ribose 5-phosphate <=> 5-Phospho-alpha-D-ribose 1-diphosphate. ATP + D-Ribose 5-phosphate <=> AMP + 5-Phospho-alpha-D-ribose 1-diphosphate (R01049, EC 2.7.6.1). Catalysed by ribose-phosphate pyrophosphokinase: C2747_09610.
  L-Serine <=> O-Acetyl-L-serine. L-Serine + Acetyl-CoA <=> O-Acetyl-L-serine + CoA (R00586, EC 2.3.1.30). Catalysed by serine O-acetyltransferase: cysE (C2747_04915).
  L-Serine <=> 5,10-Methylenetetrahydromethanopterin. L-Serine + 5,6,7,8-Tetrahydromethanopterin <=> 5,10-Methylenetetrahydromethanopterin + Glycine + H2O (R09099, EC 2.1.2.1). Catalysed by glycine hydroxymethyltransferase: C2747_01450.
  2-Phospho-D-glycerate <=> 3-Phospho-D-glycerate (R01518, EC 5.4.2.11). Catalysed by 2,3-bisphosphoglycerate-dependent phosphoglycerate mutase: gpmA (C2747_09750); 2,3-bisphosphoglycerate-dependent phosphoglycerate mutase: C2747_10215.
  alpha-D-Glucose 6-phosphate <=> beta-D-Fructose 6-phosphate (R02740, EC 5.3.1.9). Catalysed by glucose-6-phosphate isomerase: pgi.
  4-Maleylacetoacetate <=> 4-Fumarylacetoacetate (R03181, EC 5.2.1.2). Catalysed by maleylacetoacetate isomerase: maiA (C2747_09245).
  3-Fumarylpyruvate <=> Fumarate + Pyruvate. 3-Fumarylpyruvate + H2O <=> Fumarate + Pyruvate (R01085, EC 3.7.1.20). Catalysed by fumarylpyruvate hydrolase: C2747_06355, C2747_09225.
  Formate <=> CO2. Formate + NAD+ <=> H+ + CO2 + NADH (R00519, EC 1.17.1.9). Catalysed by formate dehydrogenase major subunit: fdhF (C2747_03850), C2747_06680; formate dehydrogenase iron-sulfur subunit: C2747_06675; formate dehydrogenase subunit gamma: C2747_06665; formate dehydrogenase beta subunit: C2747_03845.
  Coenzyme F420 <=> Reduced coenzyme F420. Coenzyme F420 + Hydrogen <=> Reduced coenzyme F420 (R03025, EC 1.12.98.1). Catalysed by coenzyme F420 hydrogenase subunit beta: C2747_06775.
  D-Gluconic acid <=> 2-Keto-D-gluconic acid. D-Gluconic acid + NADP+ <=> 2-Keto-D-gluconic acid + NADPH + H+ (R01739, EC 1.1.1.215). Catalysed by glyoxylate/hydroxypyruvate/2-ketogluconate reductase: C2747_07820.
  L-Aspartate 4-semialdehyde <=> (2S,4S)-4-Hydroxy-2,3,4,5-tetrahydrodipicolinate. L-Aspartate 4-semialdehyde + Pyruvate <=> (2S,4S)-4-Hydroxy-2,3,4,5-tetrahydrodipicolinate + H2O (R10147, EC 4.3.3.7). Catalysed by 4-hydroxy-tetrahydrodipicolinate synthase: C2747_04890.
  O-Succinyl-L-homoserine + Hydrogen sulfide <=> L-Homocysteine + Succinate (R01288, EC 2.5.1.-). Catalysed by O-succinylhomoserine sulfhydrylase: C2747_05710.
  Thiosulfate <=> Sulfite. Thiosulfate + Cyanide ion <=> Sulfite + Thiocyanate (R01931, EC 2.8.1.1). Catalysed by thiosulfate/3-mercaptopyruvate sulfurtransferase: C2747_08655.
  D-Glucose 1-phosphate <=> UDP-glucose. UTP + D-Glucose 1-phosphate <=> Diphosphate + UDP-glucose (R00289, EC 2.7.7.9). Catalysed by UTP--glucose-1-phosphate uridylyltransferase: galU (C2747_08700).
  UDP-glucose <=> UDP-glucuronate. UDP-glucose + H2O + 2 NAD+ <=> UDP-glucuronate + 2 NADH + 2 H+ (R00286, EC 1.1.1.22). Catalysed by UDPglucose 6-dehydrogenase: C2747_07970.
  O-Phospho-L-serine <=> L-Serine. O-Phospho-L-serine + H2O <=> L-Serine + Orthophosphate (R00582, EC 3.1.3.3). Catalysed by phosphoserine phosphatase: serB (C2747_05305).
  D-Fructose 1-phosphate <=> Glycerone phosphate. D-Fructose 1-phosphate <=> Glycerone phosphate + D-Glyceraldehyde (R02568, EC 4.1.2.13). Catalysed by fructose-bisphosphate aldolase, class II: C2747_09135.
  D-Glucono-1,5-lactone <=> D-Gluconic acid. D-Glucono-1,5-lactone + H2O <=> D-Gluconic acid (R01519, EC 3.1.1.17). Catalysed by gluconolactonase: C2747_03175.
  D-Glucose 1-phosphate <=> alpha-D-Glucose 6-phosphate (R00959, EC 5.4.2.2). Catalysed by phosphomannomutase / phosphoglucomutase: C2747_03920.
  Pyridoxamine <=> Pyridoxal. Pyridoxamine + H2O + Oxygen <=> Pyridoxal + Ammonia + Hydrogen peroxide (R01710, EC 1.4.3.5). Catalysed by pyridoxamine 5'-phosphate oxidase: pdxH (C2747_02550).
  Pyridoxine <=> Pyridoxal. Pyridoxine + Oxygen <=> Pyridoxal + Hydrogen peroxide (R01711, EC 1.4.3.5). Catalysed by pyridoxamine 5'-phosphate oxidase: pdxH.
  L-Homoserine <=> O-Phospho-L-homoserine. ATP + L-Homoserine <=> ADP + O-Phospho-L-homoserine (R01771, EC 2.7.1.39). Catalysed by homoserine kinase type II: C2747_08680.
  O-Phospho-L-homoserine <=> L-Threonine. O-Phospho-L-homoserine + H2O <=> L-Threonine + Orthophosphate (R01466, EC 4.2.3.1). Catalysed by threonine synthase: C2747_07545.
  L-Homoserine <=> L-Aspartate 4-semialdehyde. L-Homoserine + NAD+ <=> L-Aspartate 4-semialdehyde + NADH + H+ (R01773, EC 1.1.1.3). Catalysed by homoserine dehydrogenase: C2747_07550.
  L-Homoserine <=> L-Aspartate 4-semialdehyde. L-Homoserine + NADP+ <=> L-Aspartate 4-semialdehyde + NADPH + H+ (R01775, EC 1.1.1.3). Catalysed by homoserine dehydrogenase: C2747_07550.
  L-Homoserine <=> O-Succinyl-L-homoserine. Succinyl-CoA + L-Homoserine <=> CoA + O-Succinyl-L-homoserine (R01777, EC 2.3.1.46). Catalysed by homoserine O-acetyltransferase/O-succinyltransferase: C2747_10070.
  epsilon-Caprolactone <=> 6-Hydroxyhexanoic acid. epsilon-Caprolactone + H2O <=> 6-Hydroxyhexanoic acid (R03751, EC 3.1.1.17). Catalysed by gluconolactonase: C2747_03175.
  N-Succinyl-LL-2,6-diaminoheptanedioate <=> LL-2,6-Diaminoheptanedioate. N-Succinyl-LL-2,6-diaminoheptanedioate + H2O <=> Succinate + LL-2,6-Diaminoheptanedioate (R02734, EC 3.5.1.18). Catalysed by succinyl-diaminopimelate desuccinylase: dapE (C2747_07195).
  LL-2,6-Diaminoheptanedioate <=> meso-2,6-Diaminoheptanedioate (R02735, EC 5.1.1.7). Catalysed by diaminopimelate epimerase: dapF (C2747_10045).
  meso-2,6-Diaminoheptanedioate <=> L-Lysine. meso-2,6-Diaminoheptanedioate <=> L-Lysine + CO2 (R00451, EC 4.1.1.20). Catalysed by diaminopimelate decarboxylase: lysA (C2747_00460).
  3-Hydroxy-3-(4-methylpent-3-en-1-yl)glutaryl-CoA <=> 7-Methyl-3-oxo-6-octenoyl-CoA. 3-Hydroxy-3-(4-methylpent-3-en-1-yl)glutaryl-CoA <=> 7-Methyl-3-oxo-6-octenoyl-CoA + Acetate (R08090, EC 4.1.3.4). Catalysed by hydroxymethylglutaryl-CoA lyase: C2747_08385.
  (2E)-5-Methylhexa-2,4-dienoyl-CoA <=> 3-Hydroxy-5-methylhex-4-enoyl-CoA. (2E)-5-Methylhexa-2,4-dienoyl-CoA + H2O <=> 3-Hydroxy-5-methylhex-4-enoyl-CoA (R08093, EC 4.2.1.17). Catalysed by enoyl-CoA hydratase: C2747_00820.
  O-Phospho-L-serine <=> 3-Phosphonooxypyruvate. O-Phospho-L-serine + 2-Oxoglutarate <=> 3-Phosphonooxypyruvate + L-Glutamate (R04173, EC 2.6.1.52). Catalysed by phosphoserine aminotransferase: serC (C2747_08015).
  2,3,4,5-Tetrahydrodipicolinate <=> (2S,4S)-4-Hydroxy-2,3,4,5-tetrahydrodipicolinate. 2,3,4,5-Tetrahydrodipicolinate + NAD+ + H2O <=> (2S,4S)-4-Hydroxy-2,3,4,5-tetrahydrodipicolinate + NADH + H+ (R04198, EC 1.17.1.8). Catalysed by 4-hydroxy-tetrahydrodipicolinate reductase: dapB (C2747_01215).
  2,3,4,5-Tetrahydrodipicolinate <=> (2S,4S)-4-Hydroxy-2,3,4,5-tetrahydrodipicolinate. 2,3,4,5-Tetrahydrodipicolinate + NADP+ + H2O <=> (2S,4S)-4-Hydroxy-2,3,4,5-tetrahydrodipicolinate + NADPH + H+ (R04199, EC 1.17.1.8). Catalysed by 4-hydroxy-tetrahydrodipicolinate reductase: dapB.
  Protoanemonin <=> cis-Acetylacrylate. Protoanemonin + H2O <=> cis-Acetylacrylate (R05510, EC 3.1.1.45). Catalysed by carboxymethylenebutenolidase: C2747_06075, C2747_08665.
  2,3,4,5-Tetrahydrodipicolinate <=> N-Succinyl-2-L-amino-6-oxoheptanedioate. Succinyl-CoA + 2,3,4,5-Tetrahydrodipicolinate + H2O <=> CoA + N-Succinyl-2-L-amino-6-oxoheptanedioate (R04365, EC 2.3.1.117). Catalysed by 2,3,4,5-tetrahydropyridine-2,6-dicarboxylate N-succinyltransferase: dapD (C2747_07190).
  N-Succinyl-LL-2,6-diaminoheptanedioate <=> N-Succinyl-2-L-amino-6-oxoheptanedioate. N-Succinyl-LL-2,6-diaminoheptanedioate + 2-Oxoglutarate <=> N-Succinyl-2-L-amino-6-oxoheptanedioate + L-Glutamate (R04475, EC 2.6.1.17). Catalysed by acetylornithine/N-succinyldiaminopimelate aminotransferase: C2747_08740.
  cis-4-Carboxymethylenebut-2-en-4-olide <=> 2-Maleylacetate. cis-4-Carboxymethylenebut-2-en-4-olide + H2O <=> 2-Maleylacetate (R03893, EC 3.1.1.45). Catalysed by carboxymethylenebutenolidase: C2747_06075, C2747_08665.
  Chloroacetic acid <=> Glycolate. Chloroacetic acid + H2O <=> Glycolate + Hydrochloric acid (R05287, EC 3.8.1.2, 3.8.1.3). Catalysed by 2-haloacid dehalogenase: C2747_02085, C2747_10250; haloacetate dehalogenase: C2747_08420.
  cis-2-Chloro-4-carboxymethylenebut-2-en-1,4-olide <=> 2-Chloromaleylacetate. cis-2-Chloro-4-carboxymethylenebut-2-en-1,4-olide + H2O <=> 2-Chloromaleylacetate (R05511, EC 3.1.1.45). Catalysed by carboxymethylenebutenolidase: C2747_06075, C2747_08665.
  trans-4-Carboxymethylenebut-2-en-4-olide <=> 2-Maleylacetate. trans-4-Carboxymethylenebut-2-en-4-olide + H2O <=> 2-Maleylacetate (R06838, EC 3.1.1.45). Catalysed by carboxymethylenebutenolidase: C2747_06075, C2747_08665.
  2,5-Dichloro-carboxymethylenebut-2-en-4-olide <=> 2,5-Dichloro-4-oxohex-2-enedioate. 2,5-Dichloro-carboxymethylenebut-2-en-4-olide + H2O <=> 2,5-Dichloro-4-oxohex-2-enedioate (R06835, EC 3.1.1.45). Catalysed by carboxymethylenebutenolidase: C2747_06075, C2747_08665.
  Trinitrotoluene <=> 4-Hydroxylamino-2,6-dinitrotoluene. Trinitrotoluene + 2 NADPH + 2 H+ <=> 4-Hydroxylamino-2,6-dinitrotoluene + 2 NADP+ + H2O (R08014, EC 1.-.-.-). Catalysed by N-ethylmaleimide reductase: C2747_06530.
  Trinitrotoluene <=> 4-Hydroxylamino-2,6-dinitrotoluene. Trinitrotoluene + 2 NADH + 2 H+ <=> 4-Hydroxylamino-2,6-dinitrotoluene + 2 NAD+ + H2O (R08017, EC 1.-.-.-). Catalysed by N-ethylmaleimide reductase: C2747_06530.
  Trinitrotoluene <=> 2-Hydroxylamino-4,6-dinitrotoluene. Trinitrotoluene + 2 NADH + 2 H+ <=> 2-Hydroxylamino-4,6-dinitrotoluene + 2 NAD+ + H2O (R08042, EC 1.-.-.-). Catalysed by N-ethylmaleimide reductase: C2747_06530.
  5-Fluoromuconolactone <=> 2-Maleylacetate. 5-Fluoromuconolactone + H2O <=> 2-Maleylacetate + Hydrofluoric acid (R08120, EC 3.1.1.45). Catalysed by carboxymethylenebutenolidase: C2747_06075, C2747_08665.
  4-Fluoromuconolactone <=> 2-Maleylacetate. 4-Fluoromuconolactone + H2O <=> 2-Maleylacetate + Hydrofluoric acid (R08121, EC 3.1.1.45). Catalysed by carboxymethylenebutenolidase: C2747_06075, C2747_08665.
  2,3,5-Trichlorodienelactone <=> 2,3,5-Trichloromaleylacetate. 2,3,5-Trichlorodienelactone + H2O <=> 2,3,5-Trichloromaleylacetate (R09136, EC 3.1.1.45). Catalysed by carboxymethylenebutenolidase: C2747_06075, C2747_08665.
  3-Chloro-2-methyldienelactone <=> 3-Chloro-2-methylmaleylacetate. 3-Chloro-2-methyldienelactone + H2O <=> 3-Chloro-2-methylmaleylacetate (R09220, EC 3.1.1.45). Catalysed by carboxymethylenebutenolidase: C2747_06075, C2747_08665.
  2-Chloro-5-methyl-cis-dienelactone <=> 2-Chloro-5-methylmaleylacetate. 2-Chloro-5-methyl-cis-dienelactone + H2O <=> 2-Chloro-5-methylmaleylacetate (R09222, EC 3.1.1.45). Catalysed by carboxymethylenebutenolidase: C2747_06075, C2747_08665.
  3-Hydroxyaminophenol <=> Aminohydroquinone (R06988, EC 5.4.4.3). Catalysed by 3-(hydroxyamino)phenol mutase: glnA (C2747_05985).
  3-Hydroxyaminophenol <=> 4-Aminocatechol (R09284, EC 5.4.4.3). Catalysed by 3-(hydroxyamino)phenol mutase: glnA.
  Oxamate <=> Ammonia + Oxalate. Oxamate + H2O <=> Oxalate + Ammonia (R11617, EC 3.5.1.126). Catalysed by oxamate amidohydrolase: C2747_09235.

Other genes on the map:
  fdx (C2747_07370): ISC system 2Fe-2S type ferredoxin [K04755]

Modules complete in this genome:
  Pentose phosphate pathway, non-oxidative phase, fructose-6P => ribose-5P (M00007)
  Sulfur oxidation, SOX system, thiosulfate => sulfate (M00595)
